One subsystem of Path2Models BMID000000142528, a genome-scale metabolic model of Streptococcus suis (strain JS14): 1 reaction and 2 genes.
The model assigns no subsystems; reactions are grouped by the KEGG pathway of their KEGG reaction, so a group may be only a fragment of its pathway. Arrows are two-way because the pipeline did not curate directions.

reaction | equation | compartment | EC | gene rule | PMID
beta-D-Glucosyl-2-coumarinate glucohydrolase | H2O + cis-beta-D-glucosyl-2-hydroxycinnamate <-> cis-2-coumarate + D-glucopyranose | intracellular | 3.2.1.21 | SSUJS14_2096 or SSUJS14_2098 | -

Genes: SSUJS14_2096, SSUJS14_2098

Subsystem: Phenylpropanoid biosynthesis